A KEGG organism pathway
Organism: Salvia splendens (scarlet sage) (Eukaryotes > Plants > Eudicots > Mint family)
The steps and any description are KEGG's general ones. This genome's genes are matched to them by orthology.

## Reaction sequence 1
1. ADP => dADP. dADP + Thioredoxin disulfide + H2O <=> Thioredoxin + ADP (R02017, EC 1.17.4.1). Catalysed by ribonucleoside-diphosphate reductase subunit M1: 121775503, 121777994; ribonucleoside-diphosphate reductase subunit M2: 121746629, 121750937, 121768355, 121772541, 121780815.
2. dADP <=> dATP. ATP + dADP <=> ADP + dATP (R01137, EC 2.7.4.6). Catalysed by nucleoside-diphosphate kinase: 121752057, 121764758, 121767793, 121771139, 121774668, 121777768, 121780223, 121780561, 121782968, 121785406, 121788084, 121792598.
3. New starting compound: GDP => dGDP. dGDP + Thioredoxin disulfide + H2O <=> GDP + Thioredoxin (R02019, EC 1.17.4.1). Catalysed by ribonucleoside-diphosphate reductase subunit M1: 121775503, 121777994; ribonucleoside-diphosphate reductase subunit M2: 121746629, 121750937, 121768355, 121772541, 121780815.
4. dGDP <=> dGTP. ATP + dGDP <=> ADP + dGTP (R01857, EC 2.7.4.6). Catalysed by nucleoside-diphosphate kinase: 121752057, 121764758, 121767793, 121771139, 121774668, 121777768, 121780223, 121780561, 121782968, 121785406, 121788084, 121792598.
5. New starting compound: CDP => dCDP. dCDP + Thioredoxin disulfide + H2O <=> Thioredoxin + CDP (R02024, EC 1.17.4.1). Catalysed by ribonucleoside-diphosphate reductase subunit M1: 121775503, 121777994; ribonucleoside-diphosphate reductase subunit M2: 121746629, 121750937, 121768355, 121772541, 121780815.
6. dCDP <=> dCTP. ATP + dCDP <=> ADP + dCTP (R02326, EC 2.7.4.6). Catalysed by nucleoside-diphosphate kinase: 121752057, 121764758, 121767793, 121771139, 121774668, 121777768, 121780223, 121780561, 121782968, 121785406, 121788084, 121792598.
7. New starting compound: UDP <=> dUDP. dUDP + Thioredoxin disulfide + H2O <=> Thioredoxin + UDP (R02018, EC 1.17.4.1). Catalysed by ribonucleoside-diphosphate reductase subunit M1: 121775503, 121777994; ribonucleoside-diphosphate reductase subunit M2: 121746629, 121750937, 121768355, 121772541, 121780815.
8. dUDP <=> dUTP. ATP + dUDP <=> ADP + dUTP (R02331, EC 2.7.4.6). Catalysed by nucleoside-diphosphate kinase: 121752057, 121764758, 121767793, 121771139, 121774668, 121777768, 121780223, 121780561, 121782968, 121785406, 121788084, 121792598.

## Reaction sequence 2
1. UDP <=> dUDP. Reaction R02018 (121775503, 121777994, 121746629, 121750937, 121768355, 121772541, 121780815), as in step 7 of reaction sequence 1.
2. dUDP <=> dUTP. Reaction R02331 (121752057, 121764758, 121767793, 121771139, 121774668, 121777768, 121780223, 121780561, 121782968, 121785406, 121788084, 121792598), as in step 8 of reaction sequence 1.
3. dUTP => dUMP. dUTP + H2O <=> dUMP + Diphosphate (R02100, EC 3.6.1.23). Catalysed by dUTP diphosphatase: 121755337, 121757260, 121757313, 121767403.
4. dUMP => dTMP. dUMP + 5,10-Methylenetetrahydrofolate <=> Dihydrofolate + dTMP (R02101, EC 2.1.1.45). Catalysed by dihydrofolate reductase / thymidylate synthase: 121753989, 121758822.
5. dTMP => dTDP. ATP + dTMP <=> ADP + dTDP (R02094, EC 2.7.4.9). Catalysed by dTMP kinase: 121743044, 121796364, 121799173.
6. dTDP <=> dTTP. ATP + dTDP <=> ADP + dTTP (R02093, EC 2.7.4.6). Catalysed by nucleoside-diphosphate kinase: 121752057, 121764758, 121767793, 121771139, 121774668, 121777768, 121780223, 121780561, 121782968, 121785406, 121788084, 121792598.

## Reaction sequence 3
1. IMP => Xanthosine 5'-phosphate. IMP + NAD+ + H2O <=> Xanthosine 5'-phosphate + NADH + H+ (R01130, EC 1.1.1.205). Catalysed by IMP dehydrogenase: 121745119, 121774694, 121777195, 121786449.
2. Xanthosine 5'-phosphate => GMP. ATP + Xanthosine 5'-phosphate + Ammonia <=> AMP + Diphosphate + GMP (R01230, EC 6.3.5.2). Catalysed by GMP synthase (glutamine-hydrolysing): 121779876, 121782383. Alternatively: ATP + Xanthosine 5'-phosphate + L-Glutamine + H2O <=> AMP + Diphosphate + GMP + L-Glutamate (R01231, EC 6.3.5.2). Catalysed by GMP synthase (glutamine-hydrolysing): 121779876, 121782383.
3. GMP <=> GDP. ATP + GMP <=> ADP + GDP (R00332, EC 2.7.4.8). Catalysed by guanylate kinase: 121748634, 121750215, 121768263, 121772077, 121783513, 121797116, 121798735, 121808387.
4. GDP <=> GTP. ATP + GDP <=> ADP + GTP (R00330, EC 2.7.4.6). Catalysed by nucleoside-diphosphate kinase: 121752057, 121764758, 121767793, 121771139, 121774668, 121777768, 121780223, 121780561, 121782968, 121785406, 121788084, 121792598.

## Reaction sequence 4
1. UMP <=> UDP. ATP + UMP <=> ADP + UDP (R00158, EC 2.7.4.14, 2.7.4.22). Catalysed by uridylate kinase: 121777733; UMP-CMP kinase: 121743051, 121752177, 121752245, 121774063, 121777549, 121779653, 121782613, 121790823, 121792608, 121804408, 121808404, 121811074.
2. UDP <=> UTP. ATP + UDP <=> ADP + UTP (R00156, EC 2.7.4.6). Catalysed by nucleoside-diphosphate kinase: 121752057, 121764758, 121767793, 121771139, 121774668, 121777768, 121780223, 121780561, 121782968, 121785406, 121788084, 121792598.
3. UTP => CTP. ATP + UTP + Ammonia <=> ADP + Orthophosphate + CTP (R00571, EC 6.3.4.2). Catalysed by CTP synthase: 121741800, 121745262, 121775536, 121777933. Alternatively: ATP + UTP + L-Glutamine + H2O <=> ADP + Orthophosphate + CTP + L-Glutamate (R00573, EC 6.3.4.2). Catalysed by CTP synthase: 121741800, 121745262, 121775536, 121777933.
4. CTP <=> CDP. ATP + CDP <=> ADP + CTP (R00570, EC 2.7.4.6). Catalysed by nucleoside-diphosphate kinase: 121752057, 121764758, 121767793, 121771139, 121774668, 121777768, 121780223, 121780561, 121782968, 121785406, 121788084, 121792598.

## Reaction sequence 5
1. IMP => N6-(1,2-Dicarboxyethyl)-AMP. GTP + IMP + L-Aspartate <=> GDP + Orthophosphate + N6-(1,2-Dicarboxyethyl)-AMP (R01135, EC 6.3.4.4). Catalysed by adenylosuccinate synthase: 121748632, 121750697, 121772088.
2. N6-(1,2-Dicarboxyethyl)-AMP => AMP. N6-(1,2-Dicarboxyethyl)-AMP <=> Fumarate + AMP (R01083, EC 4.3.2.2). Catalysed by adenylosuccinate lyase: 121769248, 121770532, 121790005.
3. AMP <=> ADP. ATP + AMP <=> 2 ADP (R00127, EC 2.7.4.3). Catalysed by adenylate kinase: 121746659, 121746673, 121750461, 121752513, 121761202, 121762921, 121766008, 121766035, 121778361, 121781408, 121785498, 121785792, 121788039, 121788370, 121791511, 121793281, 121803100, 121805558, 121806325; adenylate kinase: 121746216, 121811249.
4. ADP <=> ATP. ATP + NDP <=> ADP + Nucleoside triphosphate (R00331, EC 2.7.4.6). Catalysed by nucleoside-diphosphate kinase: 121752057, 121764758, 121767793, 121771139, 121774668, 121777768, 121780223, 121780561, 121782968, 121785406, 121788084, 121792598.

## Reaction sequence 6 (genes listed for only part of it)
1. AMP => IMP. AMP + H2O <=> IMP + Ammonia (R00181, EC 3.5.4.6). Catalysed by AMP deaminase: 121785226, 121794792, 121798134, 121809956.
2. IMP => Inosine. IMP + H2O <=> Inosine + Orthophosphate (R01126, EC 3.1.3.5). Catalysed by 5'/3'-nucleotidase: 121767157, 121772248, 121776232, 121783813, 121797171, 121797408, 121801177, 121805122, 121808637, 121809763.
3. From the substrate of step 1: AMP => Adenosine. AMP + H2O <=> Adenosine + Orthophosphate (R00183, EC 3.1.3.5). Catalysed by 5'/3'-nucleotidase: 121767157, 121772248, 121776232, 121783813, 121797171, 121797408, 121801177, 121805122, 121808637, 121809763.
4. Adenosine => Inosine. Reaction R01560. No gene is listed for this step.
5. Inosine <=> Hypoxanthine. Reaction R01863. No gene is listed for this step.
6. Hypoxanthine => Xanthine. Hypoxanthine + NAD+ + H2O <=> Xanthine + NADH + H+ (R01768, EC 1.17.1.4). Catalysed by xanthine dehydrogenase/oxidase: 121753030, 121792706. Alternatively: Hypoxanthine + Oxygen + H2O <=> Xanthine + Hydrogen peroxide (R01769, EC 1.17.3.2). Catalysed by xanthine dehydrogenase/oxidase: 121753030, 121792706.
7. Xanthine => Urate. Xanthine + NAD+ + H2O <=> Urate + NADH + H+ (R02103, EC 1.17.1.4). Catalysed by xanthine dehydrogenase/oxidase: 121753030, 121792706. Alternatively: Xanthine + H2O + Oxygen <=> Urate + Hydrogen peroxide (R02107, EC 1.17.3.2). Catalysed by xanthine dehydrogenase/oxidase: 121753030, 121792706.

## Further reactions
- GMP => Guanosine. GMP + H2O <=> Guanosine + Orthophosphate (R01227, EC 3.1.3.5). Catalysed by 5'/3'-nucleotidase: 121767157, 121772248, 121776232, 121783813, 121797171, 121797408, 121801177, 121805122, 121808637, 121809763.
- ADP => AMP. ADP + H2O <=> AMP + Orthophosphate (R00122, EC 3.6.1.5). Catalysed by apyrase: 121794828, 121798092; apyrase: 121744475, 121775175, 121775216, 121775276, 121776092, 121777520, 121790147.
- Adenine <=> AMP. AMP + Diphosphate <=> Adenine + 5-Phospho-alpha-D-ribose 1-diphosphate (R00190, EC 2.4.2.7). Catalysed by adenine phosphoribosyltransferase: 121756301, 121759546, 121796115, 121797182, 121801396, 121801629, 121802264, 121802611, 121806406, 121806737.
- Hypoxanthine => IMP. IMP + Diphosphate <=> Hypoxanthine + 5-Phospho-alpha-D-ribose 1-diphosphate (R01132, EC 2.4.2.8). Catalysed by hypoxanthine phosphoribosyltransferase: 121802186, 121809510.
- GDP => GMP. GDP + H2O <=> GMP + Orthophosphate (R00328, EC 3.6.1.5). Catalysed by apyrase: 121794828, 121798092; apyrase: 121744475, 121775175, 121775216, 121775276, 121776092, 121777520, 121790147.
- dGMP => Deoxyguanosine. dGMP + H2O <=> Deoxyguanosine + Orthophosphate (R01968, EC 3.1.3.5, 3.1.3.89). Catalysed by 5'/3'-nucleotidase: 121767157, 121772248, 121776232, 121783813, 121797171, 121797408, 121801177, 121805122, 121808637, 121809763; 5'-deoxynucleotidase: 121769361, 121799397.
- Guanine => GMP. GMP + Diphosphate <=> Guanine + 5-Phospho-alpha-D-ribose 1-diphosphate (R01229, EC 2.4.2.8). Catalysed by hypoxanthine phosphoribosyltransferase: 121802186, 121809510.
- dGMP <=> dGDP. ATP + dGMP <=> ADP + dGDP (R02090, EC 2.7.4.8). Catalysed by guanylate kinase: 121748634, 121750215, 121768263, 121772077, 121783513, 121797116, 121798735, 121808387.
- CDP => CMP. CDP + H2O <=> CMP + Orthophosphate (R00514, EC 3.6.1.5). Catalysed by apyrase: 121794828, 121798092; apyrase: 121744475, 121775175, 121775216, 121775276, 121776092, 121777520, 121790147.
- Uracil => UMP. UMP + Diphosphate <=> Uracil + 5-Phospho-alpha-D-ribose 1-diphosphate (R00966, EC 2.4.2.9). Catalysed by uracil phosphoribosyltransferase: 121747243, 121764007, 121799170.
- UMP => Uridine. UMP + H2O <=> Uridine + Orthophosphate (R00963, EC 3.1.3.5). Catalysed by 5'/3'-nucleotidase: 121767157, 121772248, 121776232, 121783813, 121797171, 121797408, 121801177, 121805122, 121808637, 121809763.
- Uridine => UMP. ATP + Uridine <=> ADP + UMP (R00964, EC 2.7.1.48). Catalysed by uridine kinase: 121747990, 121752115, 121755089, 121756351, 121758700, 121759550, 121760162, 121765497, 121768661, 121771574, 121787852, 121793026, 121802807, 121806860.
- Uridine => UMP. GTP + Uridine <=> GDP + UMP (R00968, EC 2.7.1.48). Catalysed by uridine kinase: 121747990, 121752115, 121755089, 121756351, 121758700, 121759550, 121760162, 121765497, 121768661, 121771574, 121787852, 121793026, 121802807, 121806860.
- Uridine => Uracil. Uridine + H2O <=> Uracil + D-Ribose (R01080, EC 3.2.2.3). Catalysed by uridine nucleosidase: 121797321, 121801379, URH2 (121808349).
- CMP => Cytidine. CMP + H2O <=> Cytidine + Orthophosphate (R00511, EC 3.1.3.5, 3.1.3.91). Catalysed by 5'/3'-nucleotidase: 121767157, 121772248, 121776232, 121783813, 121797171, 121797408, 121801177, 121805122, 121808637, 121809763; 7-methylguanosine nucleotidase: 121749475, 121778960.
- Cytidine => CMP. ATP + Cytidine <=> ADP + CMP (R00513, EC 2.7.1.48). Catalysed by uridine kinase: 121747990, 121752115, 121755089, 121756351, 121758700, 121759550, 121760162, 121765497, 121768661, 121771574, 121787852, 121793026, 121802807, 121806860.
- CMP <=> CDP. ATP + CMP <=> ADP + CDP (R00512, EC 2.7.4.14). Catalysed by UMP-CMP kinase: 121743051, 121752177, 121752245, 121774063, 121777549, 121779653, 121782613, 121790823, 121792608, 121804408, 121808404, 121811074.
- Cytidine => CMP. GTP + Cytidine <=> GDP + CMP (R00517, EC 2.7.1.48). Catalysed by uridine kinase: 121747990, 121752115, 121755089, 121756351, 121758700, 121759550, 121760162, 121765497, 121768661, 121771574, 121787852, 121793026, 121802807, 121806860.
- Cytidine => Uridine. Cytidine + H2O <=> Uridine + Ammonia (R01878, EC 3.5.4.5). Catalysed by cytidine deaminase: 121796281, 121801368.
- dCTP => dCMP. dCTP + H2O <=> dCMP + Diphosphate (R01668, EC 3.6.1.12). Catalysed by dCTP diphosphatase: 121762857.
- dCMP => dUMP. dCMP + H2O <=> dUMP + Ammonia (R01663, EC 3.5.4.12). Catalysed by dCMP deaminase: 121746544.
- dUMP => dUDP. ATP + dUMP <=> ADP + dUDP (R02098, EC 2.7.4.9). Catalysed by dTMP kinase: 121743044, 121796364, 121799173.
- dUMP => Deoxyuridine. dUMP + H2O <=> Deoxyuridine + Orthophosphate (R02102, EC 3.1.3.5, 3.1.3.89). Catalysed by 5'/3'-nucleotidase: 121767157, 121772248, 121776232, 121783813, 121797171, 121797408, 121801177, 121805122, 121808637, 121809763; 5'-deoxynucleotidase: 121769361, 121799397.
- Deoxyuridine => dUMP. ATP + Deoxyuridine <=> ADP + dUMP (R02099, EC 2.7.1.21). Catalysed by thymidine kinase: 121777722, 121783760, 121786180.
- dCMP => Deoxycytidine. dCMP + H2O <=> Deoxycytidine + Orthophosphate (R01664, EC 3.1.3.5, 3.1.3.89). Catalysed by 5'/3'-nucleotidase: 121767157, 121772248, 121776232, 121783813, 121797171, 121797408, 121801177, 121805122, 121808637, 121809763; 5'-deoxynucleotidase: 121769361, 121799397.
- dCMP <=> dCDP. ATP + dCMP <=> ADP + dCDP (R01665, EC 2.7.4.14). Catalysed by UMP-CMP kinase: 121743051, 121752177, 121752245, 121774063, 121777549, 121779653, 121782613, 121790823, 121792608, 121804408, 121808404, 121811074.
- Deoxycytidine => Deoxyuridine. Deoxycytidine + H2O <=> Deoxyuridine + Ammonia (R02485, EC 3.5.4.5). Catalysed by cytidine deaminase: 121796281, 121801368.
- dTMP => Thymidine. dTMP + H2O <=> Thymidine + Orthophosphate (R01569, EC 3.1.3.5, 3.1.3.89). Catalysed by 5'/3'-nucleotidase: 121767157, 121772248, 121776232, 121783813, 121797171, 121797408, 121801177, 121805122, 121808637, 121809763; 5'-deoxynucleotidase: 121769361, 121799397.
- Thymidine => dTMP. ATP + Thymidine <=> ADP + dTMP (R01567, EC 2.7.1.21). Catalysed by thymidine kinase: 121777722, 121783760, 121786180.
- dTDP => dTMP. dTDP + H2O <=> dTMP + Orthophosphate (R02092, EC 3.6.1.5). Catalysed by apyrase: 121794828, 121798092; apyrase: 121744475, 121775175, 121775216, 121775276, 121776092, 121777520, 121790147.
- dTTP => dTDP. dTTP + H2O <=> dTDP + Orthophosphate (R02095, EC 3.6.1.5). Catalysed by apyrase: 121794828, 121798092; apyrase: 121744475, 121775175, 121775216, 121775276, 121776092, 121777520, 121790147.
- dTTP => dTMP. dTTP + H2O <=> dTMP + Diphosphate (R11323, EC 3.6.1.9). Catalysed by ectonucleotide pyrophosphatase/phosphodiesterase family member 1/3: 121748759, 121752257, 121791656, 121804739, 121805192.
- Adenosine <=> AMP. ATP + Adenosine <=> ADP + AMP (R00185, EC 2.7.1.20). Catalysed by adenosine kinase: 121748469, 121762627, 121787493.
- Xanthine => Xanthosine 5'-phosphate. Xanthosine 5'-phosphate + Diphosphate <=> Xanthine + 5-Phospho-alpha-D-ribose 1-diphosphate (R02142, EC 2.4.2.8). Catalysed by hypoxanthine phosphoribosyltransferase: 121802186, 121809510.
- Xanthosine 5'-phosphate => Xanthosine. Xanthosine 5'-phosphate + H2O <=> Xanthosine + Orthophosphate (R02719, EC 3.1.3.5). Catalysed by 5'/3'-nucleotidase: 121767157, 121772248, 121776232, 121783813, 121797171, 121797408, 121801177, 121805122, 121808637, 121809763.
- ATP => ADP. ATP + H2O <=> ADP + Orthophosphate (R00086, EC 3.6.1.15, 3.6.1.5). Catalysed by apyrase: 121794828, 121798092; nucleoside-triphosphatase: 121786064, 121786502; apyrase: 121744475, 121775175, 121775216, 121775276, 121776092, 121777520, 121790147.
- ATP => AMP. ATP + H2O <=> AMP + Diphosphate (R00087, EC 3.6.1.9). Catalysed by ectonucleotide pyrophosphatase/phosphodiesterase family member 1/3: 121748759, 121752257, 121791656, 121804739, 121805192.
- GTP => GDP. GTP + H2O <=> GDP + Orthophosphate (R00335, EC 3.6.1.5). Catalysed by apyrase: 121794828, 121798092; apyrase: 121744475, 121775175, 121775216, 121775276, 121776092, 121777520, 121790147.
- GTP => GMP. GTP + H2O <=> GMP + Diphosphate (R00426, EC 3.6.1.9). Catalysed by ectonucleotide pyrophosphatase/phosphodiesterase family member 1/3: 121748759, 121752257, 121791656, 121804739, 121805192.
- UTP => UDP. UTP + H2O <=> UDP + Orthophosphate (R00159, EC 3.6.1.5). Catalysed by apyrase: 121794828, 121798092; apyrase: 121744475, 121775175, 121775216, 121775276, 121776092, 121777520, 121790147.
- UTP => UMP. UTP + H2O <=> UMP + Diphosphate (R00662, EC 3.6.1.9). Catalysed by ectonucleotide pyrophosphatase/phosphodiesterase family member 1/3: 121748759, 121752257, 121791656, 121804739, 121805192.
- CTP => CMP. CTP + H2O <=> CMP + Diphosphate (R00515, EC 3.6.1.9). Catalysed by ectonucleotide pyrophosphatase/phosphodiesterase family member 1/3: 121748759, 121752257, 121791656, 121804739, 121805192.
- CTP => CDP. CTP + H2O <=> CDP + Orthophosphate (R00569, EC 3.6.1.5). Catalysed by apyrase: 121794828, 121798092; apyrase: 121744475, 121775175, 121775216, 121775276, 121776092, 121777520, 121790147.
- XTP => Xanthosine 5'-phosphate. XTP + H2O <=> Xanthosine 5'-phosphate + Diphosphate (R02720, EC 3.6.1.66). Catalysed by XTP/dITP diphosphohydrolase: 121802308, 121808518.
- dIDP <=> dITP. ATP + dIDP <=> ADP + dITP (R03530, EC 2.7.4.6). Catalysed by nucleoside-diphosphate kinase: 121752057, 121764758, 121767793, 121771139, 121774668, 121777768, 121780223, 121780561, 121782968, 121785406, 121788084, 121792598.
- dITP => 2'-Deoxyinosine 5'-phosphate. dITP + H2O <=> 2'-Deoxyinosine 5'-phosphate + Diphosphate (R03531, EC 3.6.1.66). Catalysed by XTP/dITP diphosphohydrolase: 121802308, 121808518.
- 2'-Deoxyinosine 5'-phosphate => Deoxyinosine. 2'-Deoxyinosine 5'-phosphate + H2O <=> Deoxyinosine + Orthophosphate (R12958, EC 3.1.3.5, 3.1.3.89). Catalysed by 5'/3'-nucleotidase: 121767157, 121772248, 121776232, 121783813, 121797171, 121797408, 121801177, 121805122, 121808637, 121809763; 5'-deoxynucleotidase: 121769361, 121799397.
- ITP => IDP. ITP + H2O <=> IDP + Orthophosphate (R00719, EC 3.6.1.5). Catalysed by apyrase: 121794828, 121798092; apyrase: 121744475, 121775175, 121775216, 121775276, 121776092, 121777520, 121790147.
- IDP <=> ITP. ATP + IDP <=> ADP + ITP (R00722, EC 2.7.4.6). Catalysed by nucleoside-diphosphate kinase: 121752057, 121764758, 121767793, 121771139, 121774668, 121777768, 121780223, 121780561, 121782968, 121785406, 121788084, 121792598.
- IDP => IMP. IDP + H2O <=> IMP + Orthophosphate (R00961, EC 3.6.1.5). Catalysed by apyrase: 121794828, 121798092; apyrase: 121744475, 121775175, 121775216, 121775276, 121776092, 121777520, 121790147.
- dAMP <=> dADP. ATP + dAMP <=> ADP + dADP (R01547, EC 2.7.4.3). Catalysed by adenylate kinase: 121746659, 121746673, 121750461, 121752513, 121761202, 121762921, 121766008, 121766035, 121778361, 121781408, 121785498, 121785792, 121788039, 121788370, 121791511, 121793281, 121803100, 121805558, 121806325; adenylate kinase: 121746216, 121811249.
- dAMP => Deoxyadenosine. dAMP + H2O <=> Deoxyadenosine + Orthophosphate (R02088, EC 3.1.3.5, 3.1.3.89). Catalysed by 5'/3'-nucleotidase: 121767157, 121772248, 121776232, 121783813, 121797171, 121797408, 121801177, 121805122, 121808637, 121809763; 5'-deoxynucleotidase: 121769361, 121799397.

The pathway described above: Nucleotide metabolism - Salvia splendens (scarlet sage)
KEGG pathway sspl01232
Class: Pathway map

## Modules complete in this genome
- Adenine ribonucleotide biosynthesis, IMP => ADP,ATP (M00049)
- Guanine ribonucleotide biosynthesis, IMP => GDP,GTP (M00050)
- Pyrimidine ribonucleotide biosynthesis, UMP => UDP/UTP,CDP/CTP (M00052)
- Deoxyribonucleotide biosynthesis, ADP/GDP/CDP/UDP => dATP/dGTP/dCTP/dUTP (M00053)
- Pyrimidine deoxyribonucleotide biosynthesis, UDP => dTTP (M00938)
